Pathway: Pentose phosphate pathway - Rhodopseudomonas palustris BisB5
KEGG pathway rpd00030
Organism: Rhodopseudomonas palustris BisB5 (Prokaryotes > Bacteria > Alphaproteobacteria > Rhodopseudomonas)
The steps and any description are KEGG's general ones. This genome's genes are matched to them by orthology.
Class: Metabolism > Carbohydrate metabolism

The pentose phosphate pathway is a process of glucose turnover that produces NADPH as reducing equivalents and pentoses as essential parts of nucleotides. There are two different phases in the pathway. One is irreversible oxidative phase in which glucose-6P is converted to ribulose-5P by oxidative decarboxylation, and NADPH is generated. The other is reversible non-oxidative phase in which phosphorylated sugars are interconverted to generate xylulose-5P, ribulose-5P, and ribose-5P. Phosphoribosyl pyrophosphate (PRPP) formed from ribose-5P is an activated compound used in the biosynthesis of histidine and purine/pyrimidine nucleotides. This pathway map also shows the Entner-Doudoroff pathway where 6-P-gluconate is dehydrated and then cleaved into pyruvate and glyceraldehyde-3P.

## Pentose phosphate pathway (Pentose phosphate cycle) (module M00004, complete in this genome)
(1) beta-D-Glucose 6-phosphate => D-Glucono-1,5-lactone 6-phosphate. beta-D-Glucose 6-phosphate + NADP+ <=> D-Glucono-1,5-lactone 6-phosphate + NADPH + H+ (R02736, EC 1.1.1.363, 1.1.1.49). Catalysed by glucose-6-phosphate 1-dehydrogenase: RPD_3476. Alternatively: beta-D-Glucose 6-phosphate + NAD+ <=> D-Glucono-1,5-lactone 6-phosphate + NADH + H+ (R10907, EC 1.1.1.363). Catalysed by glucose-6-phosphate 1-dehydrogenase: RPD_3476.
(2) D-Glucono-1,5-lactone 6-phosphate => 6-Phospho-D-gluconate. D-Glucono-1,5-lactone 6-phosphate + H2O <=> 6-Phospho-D-gluconate (R02035, EC 3.1.1.31). Catalysed by 6-phosphogluconolactonase: RPD_3477.
(3) 6-Phospho-D-gluconate => D-Ribulose 5-phosphate. 6-Phospho-D-gluconate + NADP+ <=> D-Ribulose 5-phosphate + CO2 + NADPH + H+ (R01528, EC 1.1.1.44). Catalysed by 6-phosphogluconate dehydrogenase: RPD_3475. Alternatively: 6-Phospho-D-gluconate + NAD+ <=> D-Ribulose 5-phosphate + CO2 + NADH + H+ (R10221, EC 1.1.1.343). Catalysed by 6-phosphogluconate dehydrogenase: RPD_3475.
(4) D-Ribulose 5-phosphate <=> D-Xylulose 5-phosphate (R01529, EC 5.1.3.1). Catalysed by ribulose-phosphate 3-epimerase: RPD_1771.
(5) From the product of step 3: D-Ribulose 5-phosphate <=> D-Ribose 5-phosphate. D-Ribose 5-phosphate <=> D-Ribulose 5-phosphate (R01056, EC 5.3.1.6). Catalysed by ribose 5-phosphate isomerase A: RPD_2055.
(6) D-Ribose 5-phosphate + D-Xylulose 5-phosphate <=> Sedoheptulose 7-phosphate + D-Glyceraldehyde 3-phosphate. Sedoheptulose 7-phosphate + D-Glyceraldehyde 3-phosphate <=> D-Ribose 5-phosphate + D-Xylulose 5-phosphate (R01641, EC 2.2.1.1). Catalysed by transketolase: RPD_1052, RPD_4312.
(7) Sedoheptulose 7-phosphate + D-Glyceraldehyde 3-phosphate <=> D-Erythrose 4-phosphate + D-Fructose 6-phosphate (R08575, EC 2.2.1.2). Catalysed by transaldolase / glucose-6-phosphate isomerase: RPD_3474.
(8) D-Erythrose 4-phosphate + D-Xylulose 5-phosphate <=> D-Fructose 6-phosphate + D-Glyceraldehyde 3-phosphate. D-Fructose 6-phosphate + D-Glyceraldehyde 3-phosphate <=> D-Erythrose 4-phosphate + D-Xylulose 5-phosphate (R01067, EC 2.2.1.1). Catalysed by transketolase: RPD_1052, RPD_4312.
(9) D-Fructose 6-phosphate <=> alpha-D-Glucose 6-phosphate. alpha-D-Glucose 6-phosphate <=> D-Fructose 6-phosphate (R13199, EC 5.3.1.9). Catalysed by transaldolase / glucose-6-phosphate isomerase: RPD_3474.
(10) alpha-D-Glucose 6-phosphate <=> beta-D-Glucose 6-phosphate (R02739, EC 5.3.1.9). Catalysed by transaldolase / glucose-6-phosphate isomerase: RPD_3474.

## Formaldehyde assimilation, ribulose monophosphate pathway (module M00345, partly present)
(1) D-Ribulose 5-phosphate + Formaldehyde <=> D-arabino-Hex-3-ulose 6-phosphate. Reaction R05338. No gene is listed for this step.
(2) D-arabino-Hex-3-ulose 6-phosphate <=> D-Fructose 6-phosphate. Reaction R05339. No gene is listed for this step.
(3) D-Fructose 6-phosphate => D-Fructose 1,6-bisphosphate. ATP + D-Fructose 6-phosphate <=> ADP + D-Fructose 1,6-bisphosphate (R00756, EC 2.7.1.11). Catalysed by 6-phosphofructokinase 2: RPD_0347.
(4) D-Fructose 1,6-bisphosphate <=> D-Glyceraldehyde 3-phosphate. D-Fructose 1,6-bisphosphate <=> Glycerone phosphate + D-Glyceraldehyde 3-phosphate (R01068, EC 4.1.2.13). Catalysed by fructose-bisphosphate aldolase, class I: RPD_4317; fructose-bisphosphate aldolase, class II: RPD_1053.

## Further reactions
  D-Ribose 5-phosphate <=> 5-Phospho-alpha-D-ribose 1-diphosphate. ATP + D-Ribose 5-phosphate <=> AMP + 5-Phospho-alpha-D-ribose 1-diphosphate (R01049, EC 2.7.6.1). Catalysed by ribose-phosphate pyrophosphokinase: RPD_1442, RPD_3879.
  D-Xylulose 5-phosphate => D-Glyceraldehyde 3-phosphate. D-Xylulose 5-phosphate + Orthophosphate <=> Acetyl phosphate + D-Glyceraldehyde 3-phosphate + H2O (R01621, EC 4.1.2.9). Catalysed by xylulose-5-phosphate/fructose-6-phosphate phosphoketolase: RPD_1492.
  D-Fructose 1,6-bisphosphate => D-Fructose 6-phosphate. D-Fructose 1,6-bisphosphate + H2O <=> D-Fructose 6-phosphate + Orthophosphate (R00762, EC 3.1.3.11). Catalysed by fructose-1,6-bisphosphatase I: RPD_1050; fructose-1,6-bisphosphatase II / sedoheptulose-1,7-bisphosphatase: RPD_2496.
  alpha-D-Glucose 6-phosphate <=> beta-D-Fructose 6-phosphate (R02740, EC 5.3.1.9). Catalysed by transaldolase / glucose-6-phosphate isomerase: RPD_3474.
  D-Gluconic acid => 6-Phospho-D-gluconate. ATP + D-Gluconic acid <=> ADP + 6-Phospho-D-gluconate (R01737, EC 2.7.1.12). Catalysed by gluconokinase: RPD_3478.
  D-Glycerate => 2-Phospho-D-glycerate. D-Glycerate + ATP <=> 2-Phospho-D-glycerate + ADP (R08572, EC 2.7.1.165). Catalysed by glycerate 2-kinase: RPD_1897.
  D-Glucono-1,5-lactone => D-Gluconic acid. D-Glucono-1,5-lactone + H2O <=> D-Gluconic acid (R01519, EC 3.1.1.17). Catalysed by gluconolactonase: RPD_3465.
  alpha-D-Ribose 1-phosphate <=> D-Ribose 5-phosphate (R01057, EC 5.4.2.2). Catalysed by phosphoglucomutase: RPD_3793; phosphomannomutase / phosphoglucomutase: RPD_1464.
  D-Ribose 1,5-bisphosphate => 5-Phospho-alpha-D-ribose 1-diphosphate. D-Ribose 1,5-bisphosphate + ATP <=> 5-Phospho-alpha-D-ribose 1-diphosphate + ADP (R06836, EC 2.7.4.23). Catalysed by ribose 1,5-bisphosphokinase: RPD_3832.

## Modules complete in this genome
  Pentose phosphate pathway (Pentose phosphate cycle) (M00004)
  PRPP biosynthesis, ribose-5P => PRPP (M00005)
  Pentose phosphate pathway, oxidative phase, glucose-6P => ribulose-5P (M00006)
  Pentose phosphate pathway, non-oxidative phase, fructose-6P => ribose-5P (M00007)
